813.94 (emmamglass/Bacterial_Pathogens_GENRE_Database): Alanine, aspartate and glutamate metabolism
Organism: Chlamydia trachomatis
5 reactions and 3 genes.
The model file names no subsystems; reactions are grouped by the subsystem or pathway that their identifiers have in BiGG, VMH, KEGG or MetaCyc, so a group may be only a fragment of its pathway.
Identifiers like hgn:E6W36_08880 are KEGG genes, often of other species, which seem to stand in for this genome's matching genes.

1. 2-Oxosuccinamate amidohydrolase (rxn24177_c), EC 3.5.1.-, 3.5.1.3
   H2O + 2-Oxosuccinamate ⇌ NH3 + Oxaloacetate  (cytosol)
   Genes: hgn:E6W36_08880

2. 2-oxoglutarate-glutamate aminotransferase (rxn30355_c), EC 2.6.1.1
   L-Aspartate + 2-Oxoglutarate ⇌ L-Glutamate + Oxaloacetate  (cytosol)
   Genes: ctg:E11023_03360

3. Glucosamine--Fructose-6-Phosphate Aminotransferase (Isomerizing) (rxn32371_c), EC 2.6.1.16
   L-Glutamine + D-fructose-6-phosphate ⇌ D-Glucosamine phosphate + L-Glutamate  (cytosol)
   Genes: ctg:E11023_04340

4. 2-Oxoglutaramate amidohydrolase (rxn31885_c), EC 3.5.1.-, 3.5.1.111, 3.5.1.3
   2-Oxoglutaramate + H2O ⇌ 2-Oxoglutarate + NH3  (cytosol)
   Genes: hgn:E6W36_08880

5. L-Aspartate:ammonia ligase (AMP-forming) (rxn00340_c), EC 6.3.1.1, 6.3.5.4
   ATP + NH3 + L-Aspartate → PPi + AMP + 2 H+ + L-Asparagine  (cytosol)